One subsystem of AGORA 1.03 Desulfovibrio sp. 3_1_syn3, a genome-scale metabolic model of Desulfovibrio sp. 3_1_syn3: 3 reactions and 4 genes.

- 2 H+ + 2 superoxide => Hydrogen peroxide + O2 in the cytosol. Superoxide Dismutase (EC 1.15.1.1), encoded by 457398.5.peg.751.
- Hydrogen peroxide + Reduced thioredoxin => 2 H2O + Oxidized thioredoxin in the cytosol. hydrogen peroxide reductase (thioredoxin) (EC 1.11.1.15, 1.11.1.16), encoded by 457398.5.peg.1255 or 457398.5.peg.886.
- 2 Hydrogen peroxide => 2 H2O + O2 in the cytosol. Hydrogen-Peroxide:Hydrogen-Peroxide Oxidoreductase Ec:1.11.1.6, encoded by 457398.5.peg.2790.

Subsystem: ROS detoxification